Phenylalanine metabolism - Psychrobacter sp. KH172YL61
KEGG pathway pky00360
Organism: Psychrobacter sp. KH172YL61 (Prokaryotes > Bacteria > other Gammaproteobacteria > Psychrobacter)
The steps and any description are KEGG's general ones. This genome's genes are matched to them by orthology.
Class: Metabolism > Amino acid metabolism

Reactions
2-(1,2-Epoxy-1,2-dihydrophenyl)acetyl-CoA <=> 2-Oxepin-2(3H)-ylideneacetyl-CoA (R09837, EC 5.3.3.18). Catalysed by 2-(1,2-epoxy-1,2-dihydrophenyl)acetyl-CoA isomerase: fabM (PKHYL_13080).
3-Oxo-5,6-dehydrosuberyl-CoA => 5-Carboxy-2-pentenoyl-CoA. 3-Oxo-5,6-dehydrosuberyl-CoA + CoA <=> 5-Carboxy-2-pentenoyl-CoA + Acetyl-CoA (R09839, EC 2.3.1.223). Catalysed by 2-(1,2-epoxy-1,2-dihydrophenyl)acetyl-CoA isomerase: fabM.
(3S)-3-Hydroxyadipyl-CoA => 3-Oxoadipyl-CoA. (3S)-3-Hydroxyadipyl-CoA + NAD+ <=> 3-Oxoadipyl-CoA + NADH + H+ (R06941, EC 1.1.1.157). Catalysed by 3-hydroxybutyryl-CoA dehydrogenase: dcaH (PKHYL_21380).
Phenylpyruvate <=> L-Phenylalanine. L-Phenylalanine + 2-Oxoglutarate <=> Phenylpyruvate + L-Glutamate (R00694, EC 2.6.1.1, 2.6.1.57, 2.6.1.9). Catalysed by aspartate aminotransferase: aspC (PKHYL_12570); histidinol-phosphate aminotransferase: PKHYL_22130, hisC (PKHYL_36030); aromatic-amino-acid transaminase: PKHYL_21820.
D-Phenylalanine => Phenylpyruvate. D-Phenylalanine + H2O + Quinone <=> Phenylpyruvate + Ammonia + Hydroquinone (R01374, EC 1.4.5.1). Catalysed by D-amino-acid dehydrogenase: dadA (PKHYL_02630).
Phenylpyruvate => 2-Hydroxyphenylacetate. Phenylpyruvate + Oxygen <=> 2-Hydroxyphenylacetate + CO2 (R01372, EC 1.13.11.27). Catalysed by 4-hydroxyphenylpyruvate dioxygenase: PKHYL_21780.
L-Phenylalanine => 2-Phenylacetamide. L-Phenylalanine + Oxygen <=> 2-Phenylacetamide + CO2 (R00698, EC 1.11.1.21). Catalysed by catalase-peroxidase: PKHYL_23070.
L-Phenylalanine => L-Tyrosine. Tetrahydrobiopterin + L-Phenylalanine + Oxygen <=> Dihydrobiopterin + L-Tyrosine + H2O (R01795, EC 1.14.16.1). Catalysed by phenylalanine-4-hydroxylase: phhA (PKHYL_21750).
